One subsystem of Vibrio parahaemolyticus RIMD 2210633 (ModelSEED/ProjectNotebooks), a genome-scale metabolic model of Vibrio parahaemolyticus RIMD 2210633: 3 reactions and 4 genes.
The model file names no subsystems; reactions are grouped by the subsystem or pathway that their identifiers have in BiGG, VMH, KEGG or MetaCyc, so a group may be only a fragment of its pathway.

1. alpha,alpha-Trehalose-6-phosphate phosphoglucohydrolase, EC 3.2.1.122, 3.2.1.93
   Trehalose 6-phosphate + H2O <-> D-Glucose + D-glucose-6-phosphate  (cytosol)
   Genes: peg_711

2. alpha-D-Glucoside glucohydrolase, EC 3.2.1.20
   H2O + Maltose <-> 2 D-Glucose  (cytosol)
   Genes: peg_2077

3. ATP:alpha-D-glucose-1-phosphate adenyltransferase, EC 2.7.7.27
   ATP + Glucose-1-phosphate <-> PPi + ADPglucose  (cytosol)
   Genes: peg_1023 or peg_3913

Subsystem: Starch and sucrose metabolism